bin91.mdl (vicru93/Community-scale-metabolic-modelling-in-AD): Glycolysis / Gluconeogenesis
Organism: an organism or community that the file does not name
16 reactions and 31 genes.
The model file names no subsystems; reactions are grouped by the subsystem or pathway that their identifiers have in BiGG, VMH, KEGG or MetaCyc, so a group may be only a fragment of its pathway.

- NAD + Phosphate + Glyceraldehyde3-phosphate <=> NADH + H+ + 1,3-Bisphospho-D-glycerate in the cytosol. D-Glyceraldehyde-3-phosphate:NAD+ oxidoreductase(phosphorylating) (EC 1.2.1.12, 1.2.1.59), encoded by bin91.fa_assembly.RAST.CDS.856_mRNA and bin91.fa_assembly.RAST.CDS.856.
- ATP + 3-Phosphoglycerate <=> ADP + 1,3-Bisphospho-D-glycerate in the cytosol. ATP:3-phospho-D-glycerate 1-phosphotransferase (EC 2.7.2.3), encoded by bin91.fa_assembly.RAST.CDS.857_mRNA and bin91.fa_assembly.RAST.CDS.857.
- H2O + 1,3-Bisphospho-D-glycerate => Phosphate + H+ + 3-Phosphoglycerate in the cytosol. 3-Phospho-D-glyceroyl phosphate phosphohydrolase (EC 3.6.1.7), encoded by bin91.fa_assembly.RAST.CDS.1145.
- 2-Phospho-D-glycerate <=> 3-Phosphoglycerate in the cytosol. 2-Phospho-D-glycerate 2,3-phosphomutase (EC 5.4.2.12, 5.4.2.1, 5.4.2.11), encoded by bin91.fa_assembly.RAST.CDS.456_mRNA and bin91.fa_assembly.RAST.CDS.456.
- Oxaloacetate + GTP => CO2 + GDP + Phosphoenolpyruvate in the cytosol. GTP:oxaloacetate carboxy-lyase (adding GTP;phosphoenolpyruvate-forming) (EC 4.1.1.32), encoded by bin91.fa_assembly.RAST.CDS.585 and bin91.fa_assembly.RAST.CDS.585_mRNA.
- ADP + Phosphoenolpyruvate + H+ => ATP + Pyruvate in the cytosol. ATP:pyruvate 2-O-phosphotransferase (EC 2.7.1.40), encoded by bin91.fa_assembly.RAST.CDS.677_mRNA and bin91.fa_assembly.RAST.CDS.677.
- NAD + L-Lactate <=> NADH + Pyruvate + H+ in the cytosol. (S)-Lactate:NAD+ oxidoreductase (EC 1.1.1.27), encoded by bin91.fa_assembly.RAST.CDS.1816 and bin91.fa_assembly.RAST.CDS.1816_mRNA.
- CoA + Pyruvate + 2 Oxidizedferredoxin => CO2 + Acetyl-CoA + H+ + 2 Reducedferredoxin in the cytosol. pyruvate:ferredoxin 2-oxidoreductase (CoA-acetylating) (EC 1.2.7.-, 1.2.7.1), encoded by bin91.fa_assembly.RAST.CDS.2105 or bin91.fa_assembly.RAST.CDS.2105 or bin91.fa_assembly.RAST.CDS.2104.
- 2-Phospho-D-glycerate <=> H2O + Phosphoenolpyruvate in the cytosol. 2-phospho-D-glycerate hydro-lyase (phosphoenolpyruvate-forming) (EC 4.2.1.11), encoded by bin91.fa_assembly.RAST.CDS.635 and bin91.fa_assembly.RAST.CDS.635_mRNA.
- Glyceraldehyde3-phosphate <=> Glycerone-phosphate in the cytosol. D-glyceraldehyde-3-phosphate aldose-ketose-isomerase (EC 5.3.1.1), encoded by bin91.fa_assembly.RAST.CDS.858_mRNA and bin91.fa_assembly.RAST.CDS.858.
- NAD + Ethanol <=> NADH + H+ + Acetaldehyde in the cytosol. Ethanol:NAD+ oxidoreductase (EC 1.1.1.1, 1.1.1.71), encoded by bin91.fa_assembly.RAST.CDS.478 and bin91.fa_assembly.RAST.CDS.478_mRNA.
- H2O + NADP + Acetaldehyde => NADPH + Acetate + 2 H+ in the cytosol. Acetaldehyde:NADP+ oxidoreductase (EC 1.2.1.5, 1.2.1.4, 1.2.1.3), encoded by bin91.fa_assembly.RAST.CDS.232 and bin91.fa_assembly.RAST.CDS.232_mRNA.
- ATP + CoA + Acetate => PPi + AMP + Acetyl-CoA + H+ in the cytosol. Acetate:CoA ligase (AMP-forming) (EC 6.2.1.1), encoded by bin91.fa_assembly.RAST.CDS.2141 and bin91.fa_assembly.RAST.CDS.2141_mRNA.
- D-glucose-6-phosphate <=> D-fructose-6-phosphate in the cytosol. D-glucose-6-phosphate aldose-ketose-isomerase (EC 5.3.1.9), encoded by bin91.fa_assembly.RAST.CDS.1805_mRNA and bin91.fa_assembly.RAST.CDS.1805.
- NAD + Dihydrolipoamide <=> NADH + H+ + Lipoamide in the cytosol. Dihydrolipoamide:NAD+ oxidoreductase (EC 1.8.1.4), encoded by bin91.fa_assembly.RAST.CDS.786 and bin91.fa_assembly.RAST.CDS.786_mRNA.
- ATP + ALPHA-D-GLUCOSE <=> ADP + H+ + 6-O-phosphonato-alpha-D-glucopyranose in the cytosol. ATP:alpha-D-glucose 6-phosphotransferase (EC 2.7.1.2, 2.7.1.1), encoded by bin91.fa_assembly.RAST.CDS.1059 and bin91.fa_assembly.RAST.CDS.1059_mRNA.